Tryptophan metabolism in Lactobacillus ruminis ATCC 25644
Subsystem of AGORA 1.03 Lactobacillus ruminis ATCC 25644, a genome-scale metabolic model of Lactobacillus ruminis ATCC 25644. It holds 10 reactions and 9 genes.

1. Acetyl Coenzyme A C-Acetyltransferase (ACACT1r), EC 2.3.1.9
   2 Acetyl-CoA <-> Acetoacetyl-CoA + CoA  (cytosol)

2. anthranilate synthase (ANS), EC 4.1.3.27
   chorismate + L-glutamine -> anthranilate + L-glutamate(1-) + H+ + pyruvate  (cytosol)
   Genes: 525362.3.peg.1239

3. anthranilate phosphoribosyltransferase (ANPRT), EC 2.4.2.18
   anthranilate + 5-Phospho-alpha-D-ribose 1-diphosphate -> Diphosphate + N-(5-Phospho-D-ribosyl)anthranilate  (cytosol)
   Genes: 525362.3.peg.1238

4. phosphoribosylanthranilate isomerase (PRAI), EC 5.3.1.24
   N-(5-Phospho-D-ribosyl)anthranilate <-> 1-(2-Carboxyphenylamino)-1-deoxy-D-ribulose 5-phosphate  (cytosol)
   Genes: 525362.3.peg.1236

5. indole-3-glycerol-phosphate synthase (IGPS), EC 4.1.1.48
   1-(2-Carboxyphenylamino)-1-deoxy-D-ribulose 5-phosphate + H+ -> C-(3-Indolyl)-glycerol 3-phosphate + CO2 + H2O  (cytosol)
   Genes: 525362.3.peg.1237

6. tryptophan synthase (indoleglycerol phosphate) (TRPS1), EC 4.2.1.20
   C-(3-Indolyl)-glycerol 3-phosphate + L-serine -> Glyceraldehyde 3-phosphate + H2O + L-tryptophan  (cytosol)
   Genes: 525362.3.peg.1234 and 525362.3.peg.1235

7. tryptophan transaminase (TRPTA), EC 2.6.1.27
   2-Oxoglutarate + L-tryptophan <-> L-glutamate(1-) + Indolepyruvate  (cytosol)
   Genes: 525362.3.peg.29 or 525362.3.peg.195 or 525362.3.peg.1761

8. tryptophan synthase (indoleglycerol phosphate) (TRPS3), EC 4.1.2.8, 4.2.1.20
   C-(3-Indolyl)-glycerol 3-phosphate -> Glyceraldehyde 3-phosphate + Indole  (cytosol)
   Genes: 525362.3.peg.1234 and 525362.3.peg.1235

9. tryptophan synthase (indole) (TRPS2), EC 4.2.1.122, 4.2.1.20
   Indole + L-serine -> H2O + L-tryptophan  (cytosol)
   Genes: 525362.3.peg.1234 and 525362.3.peg.1235

10. anthranilate synthase 2 (ANS2), EC 4.1.3.27
   chorismate + Ammonium -> anthranilate + H2O + H+ + pyruvate  (cytosol)
   Genes: 525362.3.peg.1239